# 2-Oxocarboxylic acid metabolism - Paenibacillus polysaccharolyticus WG01
KEGG pathway ppos01210
Organism: Paenibacillus polysaccharolyticus WG01
Derived from the reference map by orthology, which does not show that the pathway is active here.
Only part of this genome's gene assignments is listed here.
Class: Pathway map

Reactions:
  Pyruvate => (S)-2-Acetolactate. (S)-2-Acetolactate + CO2 <=> 2 Pyruvate (R00226, EC 2.2.1.6). Catalysed by acetolactate synthase I/III small subunit: ilvN (ACBP56_16610).
  2-Oxobutanoate => (S)-2-Aceto-2-hydroxybutanoate. Pyruvate + 2-Oxobutanoate <=> (S)-2-Aceto-2-hydroxybutanoate + CO2 (R08648, EC 2.2.1.6). Catalysed by acetolactate synthase I/III small subunit: ilvN.
  Pyruvate => Acetyl-CoA. Pyruvate + CoA + NAD+ <=> Acetyl-CoA + CO2 + NADH + H+ (R00209, EC 1.2.1.104). Catalysed by pyruvate dehydrogenase E1 component subunit beta: pdhB (ACBP56_32230).
  3-Methyl-2-oxobutanoic acid => 2-Methylpropanoyl-CoA. 3-Methyl-2-oxobutanoic acid + CoA + NAD+ <=> 2-Methylpropanoyl-CoA + CO2 + NADH + H+ (R01210, EC 1.2.1.25). Catalysed by 2-oxoisovalerate dehydrogenase E1 component subunit alpha: bfmBAA (ACBP56_36190).
  (S)-3-Methyl-2-oxopentanoic acid => (S)-2-Methylbutanoyl-CoA. (S)-3-Methyl-2-oxopentanoic acid + CoA + NAD+ <=> (S)-2-Methylbutanoyl-CoA + CO2 + NADH + H+ (R03171, EC 1.2.1.25). Catalysed by 2-oxoisovalerate dehydrogenase E1 component subunit alpha: bfmBAA.
  4-Methyl-2-oxopentanoate => 3-Methylbutanoyl-CoA. 4-Methyl-2-oxopentanoate + CoA + NAD+ <=> 3-Methylbutanoyl-CoA + CO2 + NADH + H+ (R01651, EC 1.2.1.25). Catalysed by 2-oxoisovalerate dehydrogenase E1 component subunit alpha: bfmBAA.
